KBase model GCF_000981765.1: Vitamin B6 metabolism
Organism: Kangiella geojedonensis
7 reactions and 7 genes.
The model file names no subsystems; reactions are grouped by the subsystem or pathway that their identifiers have in BiGG, VMH, KEGG or MetaCyc, so a group may be only a fragment of its pathway.

- 1-deoxy-D-xylulose5-phosphate + 3-Amino-2-oxopropyl phosphate => 2 H2O + Phosphate + H+ + Pyridoxine phosphate in the cytosol. pyridoxine 5'-phosphate synthase (EC 2.6.99.2), encoded by TQ33_RS08180.
- H2O + NAD + D-Erythrose4-phosphate => NADH + 2 H+ + 4-Phosphoerythronate in the cytosol. D-erythrose 4-phosphate:NAD+ oxidoreductase (EC 1.2.1.72), encoded by TQ33_RS05900 and TQ33_RS00545.
- NAD + 4-Phosphoerythronate <=> NADH + H+ + 2-Oxo-3-hydroxy-4-phosphobutanoate in the cytosol. 4-phospho-D-erythronate:NAD+ 2-oxidoreductase (EC 1.1.1.290), encoded by TQ33_RS03970.
- 2-Oxoglutarate + 4-(Phosphonooxy)-threonine <=> L-Glutamate + 2-Oxo-3-hydroxy-4-phosphobutanoate in the cytosol. O-Phospho-4-hydroxy-L-threonine:2-oxoglutarate aminotransferase (EC 2.6.1.52), encoded by TQ33_RS07225.
- NAD + 4-(Phosphonooxy)-threonine <=> NADH + H+ + 2-Amino-3-oxo-4-phosphonooxybutyrate in the cytosol. NAD-dependent threonine 4-phosphate dehydrogenase (EC 1.1.1.262), encoded by TQ33_RS01885.
- H2O + 4-(Phosphonooxy)-threonine => Phosphate + 4-Hydroxy-L-threonine in the cytosol. O-Phospho-4-hydroxy-L-threonine phospho-lyase (adding water) (EC 4.2.3.1), encoded by TQ33_RS09195.
- L-Glutamine + Glyceraldehyde3-phosphate + D-Ribulose5-phosphate => 3 H2O + Phosphate + Pyridoxal phosphate + L-Glutamate + H+ in the cytosol. Pyridoxal 5-phosphate synthase, no gene assigned.

Genes: TQ33_RS08180, TQ33_RS05900, TQ33_RS00545, TQ33_RS01885, TQ33_RS03970, TQ33_RS09195, TQ33_RS07225